Exchange and demand reactions in Limosilactobacillus mucosae
Subsystem of Lactobacillus mucosae strain KHPC15 (Tjmoutinho/Lactobacillus), a genome-scale metabolic model of Limosilactobacillus mucosae. It holds 82 reactions.

Boundary reactions, extracellular, both ways: L-methionine R-oxide; Pb; Glycine; H+; Salicin; Cd2+; GLUM; D-Fructose; H2O; L-Glutamate; Na+; Cu2+; D-Mannitol; GLCN; NH3; L-Arginine; Ornithine; Maltose; Glycerol; Phosphate; L-Methionine; Choline sulfate; Zn2+; Choline; D-Glucose; Sucrose; Dulcose; D-Serine; L-Serine; Xylose; D-Methionine; N-Acetyl-D-glucosamine; Butyro-betaine; Ursin; XAN; Allantoin; Riboflavin; Sorbitol; D-Alanine; Galactose; Cytosine; Mg; D-Mannose; Thiamin; L-Lysine; BET; fe3; L-Proline; Mn2+; Co2+; ARSENOBETAINE; L-Methionine S-oxide; Cl-; Hg2+; TRHL; HYXN; crotonobetaine; BIOT; O2; Uracil; L-Glutamine; K+; CO2; 4-Hydroxybenzoate; Oxidized glutathione; L-Tyrosine; L-Valine; L-Cysteine; Spermidine; Folate; L-Phenylalanine; L-Leucine; Nicotinamide ribonucleotide; CoA; L-Tryptophan; ocdca; L-Isoleucine; Menaquinone 7; Ca2+; Sulfate; Heme.

Boundary reactions, cytosol, both ways: Biomass.